AGORA2 Escherichia coli MP020980 2: Aminosugar metabolism
Organism: Escherichia coli MP020980 2
17 reactions and 30 genes.

1. N-Acetylneuraminate lyase, EC 4.1.3.3
   N-acetylneuraminate -> N-acetyl-D-mannosamine + Pyruvate  (cytosol)
   Genes: (ECMP0209802_RS06375 or WP_000224721.1) or (ECMP0209802_RS06375 or WP_000224721.1)
   Rhea 23299; KEGG R01811; MetaNetX MNXR95296

2. N-Acetyl-D-Mannosamine Kinase, EC 2.7.1.60
   N-acetyl-D-mannosamine + ATP -> N-acetyl-D-mannosamine 6-phosphate(2-) + ADP + H+  (cytosol)
   Genes: ECMP0209802_RS06390 or WP_000209003.1
   Rhea 25256; KEGG R02705; MetaNetX MNXR95805

3. N-acetylmannosamine 6-phosphate epimerase, EC 5.1.3.9
   N-acetyl-D-mannosamine 6-phosphate(2-) <-> N-acetyl-D-glucosamine 6-phosphate(2-)  (cytosol)
   Genes: ECMP0209802_RS06385
   MetaNetX MNXR81674

4. Phosphoacetylglucosamine Mutase, EC 5.4.2.3
   N-acetyl-D-glucosamine 6-phosphate(2-) <-> N-Acetyl-D-glucosamine 1-phosphate  (cytosol)
   Genes: WP_000090596.1 or ECMP0209802_RS23375 or WP_000816471.1
   MetaNetX MNXR95250

5. UDP-N-Acetylglucosamine Diphosphorylase, EC 2.7.7.23
   N-Acetyl-D-glucosamine 1-phosphate + H+ + UTP -> Diphosphate + UDP-N-acetyl-alpha-D-glucosamine(2-)  (cytosol)
   Genes: 1116139.3.4613_5_4.peg
   MetaNetX MNXR105033

6. UDP-N-acetylglucosamine 2-epimerase, EC 5.1.3.14
   UDP-N-acetyl-alpha-D-glucosamine(2-) <-> UDP-N-acetyl-D-mannosamine  (cytosol)
   Genes: ECMP0209802_RS03540 or WP_000866673.1
   MetaNetX MNXR55976

7. UDP-N-acetyl-D-mannosamine oxidoreductase, EC 1.1.1.336
   H2O + 2 NAD+ + UDP-N-acetyl-D-mannosamine -> 3 H+ + 2 NADH + UDP-N-acetyl-D-mannosaminouronate  (cytosol)
   Genes: ECMP0209802_RS03535 or WP_000006625.1
   MetaNetX MNXR55975

8. UDP-N-acetyl-D-glucosamine 2-epimerase (Hydrolysis), EC 3.2.1.183, 5.1.3.14, 5.1.3.7
   H2O + UDP-N-acetyl-alpha-D-glucosamine(2-) <-> N-acetyl-D-mannosamine + H+ + UDP  (cytosol)
   Genes: ECMP0209802_RS03540 or WP_000866673.1
   KEGG R00414; MetaNetX MNXR105025

9. UDP-N-Acetylglucosamine 4-Epimerase, EC 5.1.3.7
   UDP-N-acetyl-alpha-D-glucosamine(2-) <-> UDP-N-acetyl-D-galactosamine(2-)  (cytosol)
   Genes: ECMP0209802_RS19430 or (WP_001567696.1 or WP_001265443.1 or ECMP0209802_RS19430)
   MetaNetX MNXR55978

10. UDP-N-acetylglucosamine acyltransferase, EC 2.3.1.129
   (R)-3-Hydroxytetradecanoyl-[acyl-carrier protein] + UDP-N-acetyl-alpha-D-glucosamine(2-) <-> acyl carrier protein + UDP-3-O-(3-hydroxytetradecanoyl)-N-acetylglucosamine  (cytosol)
   Genes: WP_000565966.1 or ECMP0209802_RS22455
   MetaNetX MNXR38095

11. UDP-N-acetylglucosamine 1-carboxyvinyltransferase (EC 2.5.1.7)
   Phosphoenolpyruvate + UDP-N-acetyl-alpha-D-glucosamine(2-) <-> phosphate + UDP-N-acetyl-3-O-(1-carboxyvinyl)-D-glucosamine  (cytosol)
   Genes: WP_000357259.1 or ECMP0209802_RS06520
   MetaNetX MNXR55980

12. N-Acetylglucosamine-6-Phosphate Deacetylase, EC 3.5.1.25
   N-acetyl-D-glucosamine 6-phosphate(2-) + H2O -> Acetate + D-Glucosamine 6-phosphate  (cytosol)
   Genes: ECMP0209802_RS19825 or WP_001324786.1 or WP_000271153.1
   Rhea 22939; KEGG R02059; MetaNetX MNXR95528

13. Glucosamine-6-Phosphate Deaminase, EC 3.5.99.6
   D-Glucosamine 6-phosphate + H2O -> D-Fructose 6-phosphate + Ammonium  (cytosol)
   Genes: ECMP0209802_RS19820 or WP_001237072.1 or WP_000766900.1
   Rhea 12175; KEGG R00765; MetaNetX MNXR99905

14. Glutamine-Fructose-6-Phosphate Transaminase, EC 2.6.1.16
   D-Fructose 6-phosphate + L-glutamine -> D-Glucosamine 6-phosphate + L-glutamate  (cytosol)
   Genes: 1116139.3.4612.peg
   MetaNetX MNXR100107

15. Hexosaminidase, EC 3.2.1.52
   N,N-diacetylchitobiose + H2O <-> 2 N-acetyl-D-glucosamine  (cytosol)
   Genes: WP_000529331.1
   MetaNetX MNXR5635

16. UDPglucosamine 4-epimerase
   UDP-glucosamine <-> UDP-galactosamine  (cytosol)
   Genes: ECMP0209802_RS19430 or WP_001567696.1 or WP_001265443.1

17. Hexokinase (D-Glucosamine:ATP), EC 2.7.1.1, 2.7.1.8
   ATP + D-Glucosamine -> ADP + D-Glucosamine 6-phosphate + H+  (cytosol)
   Genes: ECMP0209802_RS11560 or WP_001368055.1
   Rhea 10951; KEGG R01961; MetaNetX MNXR100613

Genes: WP_000090596.1, ECMP0209802_RS23375, WP_000816471.1, ECMP0209802_RS06375, WP_000224721.1, ECMP0209802_RS19825, WP_001324786.1, WP_000271153.1, WP_000529331.1, ECMP0209802_RS06385, ECMP0209802_RS06390, WP_000209003.1, ECMP0209802_RS19430, WP_001567696.1, WP_001265443.1, ECMP0209802_RS19820, WP_001237072.1, WP_000766900.1, 1116139.3.4612.peg, ECMP0209802_RS11560, WP_001368055.1, ECMP0209802_RS03535, WP_000006625.1, ECMP0209802_RS03540, WP_000866673.1, WP_000565966.1, ECMP0209802_RS22455, WP_000357259.1, ECMP0209802_RS06520, 1116139.3.4613_5_4.peg